Organism: Bos taurus
Category: Metabolite Pathway / Metabolic
Propagated by homology from SMP0017716

Description
A triglyceride (TG, triacylglycerol, TAG, or triacylglyceride) is an ester derived from glycerol and three fatty acids. Triglycerides are the main constituents of body fat in humans and other animals, as well as vegetable fat. They are also present in the blood to enable the bidirectional transference of adipose fat and blood glucose from the liver, and are a major component of human skin oils. (Wikipedia) De novo biosynthesis of triglycerides is also known as the phosphatidic acid pathway, and it is mainly associated with the liver and adipose tissue. All membrane-localized enzymes are coloured dark green in the image. First, dihydroxyacetone phosphate (or glycerone phosphate) from glycolysis is used by the cytosolic enzyme glycerol-3-phosphate dehydrogenase [NAD(+)] to synthesize sn-glycerol 3-phosphate. Second, the mitochondrial outer membrane enzyme glycerol-3-phosphate acyltransferase esterifies an acyl-group to the sn-1 position of sn-glycerol 3-phosphate to form 1-acyl-sn-glycerol 3-phosphate (lysophosphatidic acid or LPA). The next three steps are localized to the endoplasmic reticulum membrane. The enzyme 1-acyl-sn-glycerol-3-phosphate acyltransferase converts LPA into phosphatidic acid (1,2-diacyl-sn-glycerol 3-phosphate) by esterifying an acyl-group to the sn-2 position of the glycerol backbone. Next, magnesium-dependent phosphatidate phosphatase catalyzes the conversion of phosphatidic acid into diacylglycerol. Last, the enzyme diacylglycerol O-acyltransferase synthesizes triacylglycerol from diacylglycerol and a fatty acyl-CoA.

References
PMID 16305752, PMID 16276094, PMID 11860120, PMID 19393038, PMID 11827942, PMID 12077321

Pathway: De Novo Triacylglycerol Biosynthesis TG(16:0/22:0/20:0) (SMP0151852)